380_genome (pavan-kumar-s/community_modelling): glucose degradation (oxidative)
Organism: an organism or community that the file does not name
6 reactions and 2 genes.

- H2O + Gluconolactone => H+ + GLCN in the cytosol. D-Glucono-1,5-lactone lactonohydrolase (EC 3.1.1.17), no gene assigned. KEGG R01519; MetaNetX MNXR107037.
- H2O + L-Arabinono-1,5-lactone => H+ + L-Arabinonate in the cytosol. L-Arabinono-1,5-lactone lactonohydrolase (EC 3.1.1.17), no gene assigned.
- ATP + 2-Dehydro-D-gluconate => ADP + 6-Phospho-2-dehydro-D-gluconate in the cytosol. ATP:2-dehydro-D-gluconate 6-phosphate (EC 2.7.1.13), encoded by NODE_2_291759_292685 or NODE_3_220176_221096. KEGG R02658; MetaNetX MNXR94789.
- H2O + L-Gulonolactone <=> H+ + Gulonate in the cytosol. L-Gulono-1,4-lactone lactonohydrolase (EC 3.1.1.17), no gene assigned. KEGG R02933; MetaNetX MNXR100250.
- H2O + 2-Oxepanone => H+ + 6-Hydroxyhexanoate in the cytosol. epsilon-Caprolactone lactonohydrolase (EC 3.1.1.17), no gene assigned. KEGG R03751; MetaNetX MNXR108397.
- H2O + Dehydroascorbate => 2,3-Dioxo-L-gulonate in the cytosol. L-Dehydroascorbate lactonohydrolase (EC 3.1.1.17), no gene assigned. KEGG R04785; MetaNetX MNXR97151.

Genes: NODE_2_291759_292685, NODE_3_220176_221096